One subsystem of C_comes_ATCC27758 (cumbof/muODE), a genome-scale metabolic model of an organism or community that the file does not name: 9 reactions and 2 genes.

- 2-Oxoglutarate + L-Aspartate <=> L-Glutamate + Oxaloacetate in the cytosol. L-Aspartate:2-oxoglutarate aminotransferase (EC 2.6.1.1, 2.6.1.57, 2.6.1.27), encoded by NZ_DS499516_1_95 or NZ_DS499539_1_54.
- 2-Oxoglutarate + L-Tryptophan <=> L-Glutamate + Indolepyruvate in the cytosol. L-Tryptophan:2-oxoglutarate aminotransferase (EC 2.6.1.1, 2.6.1.57, 2.6.1.27), encoded by NZ_DS499516_1_95 or NZ_DS499539_1_54.
- 2-Oxoglutarate + L-Phenylalanine <=> L-Glutamate + Phenylpyruvate in the cytosol. L-Phenylalanine:2-oxoglutarate aminotransferase (EC 2.6.1.1, 2.6.1.57, 2.6.1.27), encoded by NZ_DS499516_1_95 or NZ_DS499539_1_54.
- 2-Oxoglutarate + L-Tyrosine <=> L-Glutamate + p-hydroxyphenylpyruvate in the cytosol. L-Tyrosine:2-oxoglutarate aminotransferase (EC 2.6.1.1, 2.6.1.57, 2.6.1.27), encoded by NZ_DS499516_1_95 or NZ_DS499539_1_54.
- 2-Oxoglutarate + L-Cysteine <=> L-Glutamate + Mercaptopyruvate in the cytosol. L-Cysteine:2-oxoglutarate aminotransferase (EC 2.6.1.1, 2.6.1.57, 2.6.1.27), encoded by NZ_DS499516_1_95 or NZ_DS499539_1_54.
- 2-Oxoglutarate + L-Cysteate <=> L-Glutamate + 3-Sulfopyruvate in the cytosol. L-Cysteate:2-oxoglutarate aminotransferase (EC 2.6.1.1, 2.6.1.57, 2.6.1.27), encoded by NZ_DS499516_1_95 or NZ_DS499539_1_54.
- 2-Oxoglutarate + 3-Sulfinoalanine <=> L-Glutamate + 3-Sulfinopyruvate in the cytosol. 3-Sulfino-L-alanine:2-oxoglutarate aminotransferase (EC 2.6.1.1, 2.6.1.57, 2.6.1.27), encoded by NZ_DS499516_1_95 or NZ_DS499539_1_54.
- 2-Oxoglutarate + 5-Hydroxy-L-tryptophan <=> L-Glutamate + 5-Hydroxyindolepyruvate in the cytosol. 5-Hydroxy-L-tryptophan:2-oxoglutarate aminotransferase (EC 2.6.1.1, 2.6.1.57, 2.6.1.27), encoded by NZ_DS499516_1_95 or NZ_DS499539_1_54.
- 2-Oxoglutarate + (2S,4R)-2-amino-4-hydroxypentanedioate <=> L-Glutamate + (2R)-2-hydroxy-4-oxopentanedioate in the cytosol. L-erythro-4-Hydroxyglutamate:2-oxoglutarate aminotransferase (EC 2.6.1.1, 2.6.1.57, 2.6.1.27), encoded by NZ_DS499516_1_95 or NZ_DS499539_1_54.

Genes: NZ_DS499516_1_95, NZ_DS499539_1_54

Subsystem: PWY-8017-2